Pathway: Fatty acid metabolism - Bacillus subtilis subsp. subtilis BSP1
KEGG pathway bsl01212
Organism: Bacillus subtilis subsp. subtilis BSP1 (Prokaryotes > Bacteria > Bacilli > Bacillus)
Genes are placed on KEGG's reference pathway by orthology. The organism may not use every step.
Class: Pathway map

[Fatty acid biosynthesis, elongation (module M00083, complete in this genome)]
1. Acetyl-[acyl-carrier protein] + Malonyl-[acyl-carrier protein] => Acetoacetyl-[acp]. Acetyl-[acyl-carrier protein] + Malonyl-[acyl-carrier protein] <=> Acetoacetyl-[acp] + CO2 + Acyl-carrier protein (R04355, EC 2.3.1.179). Catalysed by 3-oxoacyl-[acyl-carrier-protein] synthase II: A7A1_0951.
2. Acetoacetyl-[acp] => (3R)-3-Hydroxybutanoyl-[acyl-carrier protein]. (3R)-3-Hydroxybutanoyl-[acyl-carrier protein] + NADP+ <=> Acetoacetyl-[acp] + NADPH + H+ (R04533, EC 1.1.1.100). Catalysed by 3-oxoacyl-[acyl-carrier protein] reductase: A7A1_0738, A7A1_2509, A7A1_3399, A7A1_3494.
3. (3R)-3-Hydroxybutanoyl-[acyl-carrier protein] => But-2-enoyl-[acyl-carrier protein]. (3R)-3-Hydroxybutanoyl-[acyl-carrier protein] <=> But-2-enoyl-[acyl-carrier protein] + H2O (R04428, EC 4.2.1.59). Catalysed by 3-hydroxyacyl-[acyl-carrier-protein] dehydratase: A7A1_1078.
4. But-2-enoyl-[acyl-carrier protein] => Butyryl-[acp]. Butyryl-[acp] + NAD+ <=> But-2-enoyl-[acyl-carrier protein] + NADH + H+ (R04429, EC 1.3.1.9). Catalysed by enoyl-[acyl-carrier protein] reductase I: A7A1_0989. Alternatively: Butyryl-[acp] + NADP+ <=> But-2-enoyl-[acyl-carrier protein] + NADPH + H+ (R04430, EC 1.3.1.10, 1.3.1.104). Catalysed by enoyl-[acyl-carrier protein] reductase I: A7A1_0989; enoyl-[acyl-carrier protein] reductase III: A7A1_0300.
5. Butyryl-[acp] + Malonyl-[acyl-carrier protein] => 3-Oxohexanoyl-[acp]. Butyryl-[acp] + Malonyl-[acyl-carrier protein] <=> 3-Oxohexanoyl-[acp] + CO2 + Acyl-carrier protein (R04952, EC 2.3.1.179). Catalysed by 3-oxoacyl-[acyl-carrier-protein] synthase II: A7A1_0951.
6. 3-Oxohexanoyl-[acp] => (3R)-3-Hydroxyhexanoyl-[acyl-carrier protein]. (3R)-3-Hydroxyhexanoyl-[acyl-carrier protein] + NADP+ <=> 3-Oxohexanoyl-[acp] + NADPH + H+ (R04953, EC 1.1.1.100). Catalysed by 3-oxoacyl-[acyl-carrier protein] reductase: A7A1_0738, A7A1_2509, A7A1_3399, A7A1_3494.
7. (3R)-3-Hydroxyhexanoyl-[acyl-carrier protein] => trans-Hex-2-enoyl-[acp]. (3R)-3-Hydroxyhexanoyl-[acyl-carrier protein] <=> trans-Hex-2-enoyl-[acp] + H2O (R04954, EC 4.2.1.59). Catalysed by 3-hydroxyacyl-[acyl-carrier-protein] dehydratase: A7A1_1078.
8. trans-Hex-2-enoyl-[acp] => Hexanoyl-[acp]. Hexanoyl-[acp] + NAD+ <=> trans-Hex-2-enoyl-[acp] + NADH + H+ (R04955, EC 1.3.1.9). Catalysed by enoyl-[acyl-carrier protein] reductase I: A7A1_0989. Alternatively: Hexanoyl-[acp] + NADP+ <=> trans-Hex-2-enoyl-[acp] + NADPH + H+ (R04956, EC 1.3.1.10, 1.3.1.104). Catalysed by enoyl-[acyl-carrier protein] reductase I: A7A1_0989; enoyl-[acyl-carrier protein] reductase III: A7A1_0300.
9. Hexanoyl-[acp] + Malonyl-[acyl-carrier protein] => 3-Oxooctanoyl-[acp]. Hexanoyl-[acp] + Malonyl-[acyl-carrier protein] <=> 3-Oxooctanoyl-[acp] + CO2 + Acyl-carrier protein (R04957, EC 2.3.1.179). Catalysed by 3-oxoacyl-[acyl-carrier-protein] synthase II: A7A1_0951.
10. 3-Oxooctanoyl-[acp] => (3R)-3-Hydroxyoctanoyl-[acyl-carrier protein]. (3R)-3-Hydroxyoctanoyl-[acyl-carrier protein] + NADP+ <=> 3-Oxooctanoyl-[acp] + NADPH + H+ (R04536, EC 1.1.1.100). Catalysed by 3-oxoacyl-[acyl-carrier protein] reductase: A7A1_0738, A7A1_2509, A7A1_3399, A7A1_3494.
11. (3R)-3-Hydroxyoctanoyl-[acyl-carrier protein] => trans-Oct-2-enoyl-[acp]. (3R)-3-Hydroxyoctanoyl-[acyl-carrier protein] <=> trans-Oct-2-enoyl-[acp] + H2O (R04537, EC 4.2.1.59). Catalysed by 3-hydroxyacyl-[acyl-carrier-protein] dehydratase: A7A1_1078.
12. trans-Oct-2-enoyl-[acp] => Octanoyl-[acp]. Octanoyl-[acp] + NAD+ <=> trans-Oct-2-enoyl-[acp] + NADH + H+ (R04958, EC 1.3.1.9). Catalysed by enoyl-[acyl-carrier protein] reductase I: A7A1_0989. Alternatively: Octanoyl-[acp] + NADP+ <=> trans-Oct-2-enoyl-[acp] + NADPH + H+ (R04959, EC 1.3.1.10, 1.3.1.104). Catalysed by enoyl-[acyl-carrier protein] reductase I: A7A1_0989; enoyl-[acyl-carrier protein] reductase III: A7A1_0300.
13. Octanoyl-[acp] + Malonyl-[acyl-carrier protein] => 3-Oxodecanoyl-[acp]. Octanoyl-[acp] + Malonyl-[acyl-carrier protein] <=> 3-Oxodecanoyl-[acp] + CO2 + Acyl-carrier protein (R04960, EC 2.3.1.179). Catalysed by 3-oxoacyl-[acyl-carrier-protein] synthase II: A7A1_0951.
14. 3-Oxodecanoyl-[acp] => (3R)-3-Hydroxydecanoyl-[acyl-carrier protein]. (3R)-3-Hydroxydecanoyl-[acyl-carrier protein] + NADP+ <=> 3-Oxodecanoyl-[acp] + NADPH (R04534, EC 1.1.1.100). Catalysed by 3-oxoacyl-[acyl-carrier protein] reductase: A7A1_0738, A7A1_2509, A7A1_3399, A7A1_3494.
15. (3R)-3-Hydroxydecanoyl-[acyl-carrier protein] => trans-Dec-2-enoyl-[acp]. (3R)-3-Hydroxydecanoyl-[acyl-carrier protein] <=> trans-Dec-2-enoyl-[acp] + H2O (R04535, EC 4.2.1.59). Catalysed by 3-hydroxyacyl-[acyl-carrier-protein] dehydratase: A7A1_1078.
16. trans-Dec-2-enoyl-[acp] => Decanoyl-[acp]. Decanoyl-[acp] + NAD+ <=> trans-Dec-2-enoyl-[acp] + NADH + H+ (R04961, EC 1.3.1.9). Catalysed by enoyl-[acyl-carrier protein] reductase I: A7A1_0989. Alternatively: Decanoyl-[acp] + NADP+ <=> trans-Dec-2-enoyl-[acp] + NADPH + H+ (R04962, EC 1.3.1.10, 1.3.1.104). Catalysed by enoyl-[acyl-carrier protein] reductase I: A7A1_0989; enoyl-[acyl-carrier protein] reductase III: A7A1_0300.
17. Decanoyl-[acp] + Malonyl-[acyl-carrier protein] => 3-Oxododecanoyl-[acp]. Decanoyl-[acp] + Malonyl-[acyl-carrier protein] <=> 3-Oxododecanoyl-[acp] + CO2 + Acyl-carrier protein (R04963, EC 2.3.1.179). Catalysed by 3-oxoacyl-[acyl-carrier-protein] synthase II: A7A1_0951.
18. 3-Oxododecanoyl-[acp] => (3R)-3-Hydroxydodecanoyl-[acyl-carrier protein]. (3R)-3-Hydroxydodecanoyl-[acyl-carrier protein] + NADP+ <=> 3-Oxododecanoyl-[acp] + NADPH + H+ (R04964, EC 1.1.1.100). Catalysed by 3-oxoacyl-[acyl-carrier protein] reductase: A7A1_0738, A7A1_2509, A7A1_3399, A7A1_3494.
19. (3R)-3-Hydroxydodecanoyl-[acyl-carrier protein] => trans-Dodec-2-enoyl-[acp]. (3R)-3-Hydroxydodecanoyl-[acyl-carrier protein] <=> trans-Dodec-2-enoyl-[acp] + H2O (R04965, EC 4.2.1.59). Catalysed by 3-hydroxyacyl-[acyl-carrier-protein] dehydratase: A7A1_1078.
20. trans-Dodec-2-enoyl-[acp] => Dodecanoyl-[acyl-carrier protein]. Dodecanoyl-[acyl-carrier protein] + NAD+ <=> trans-Dodec-2-enoyl-[acp] + NADH + H+ (R04724, EC 1.3.1.9). Catalysed by enoyl-[acyl-carrier protein] reductase I: A7A1_0989. Alternatively: Dodecanoyl-[acyl-carrier protein] + NADP+ <=> trans-Dodec-2-enoyl-[acp] + NADPH + H+ (R04725, EC 1.3.1.10, 1.3.1.104). Catalysed by enoyl-[acyl-carrier protein] reductase I: A7A1_0989; enoyl-[acyl-carrier protein] reductase III: A7A1_0300.
21. Dodecanoyl-[acyl-carrier protein] + Malonyl-[acyl-carrier protein] => 3-Oxotetradecanoyl-[acp]. Dodecanoyl-[acyl-carrier protein] + Malonyl-[acyl-carrier protein] <=> 3-Oxotetradecanoyl-[acp] + CO2 + Acyl-carrier protein (R04726, EC 2.3.1.179). Catalysed by 3-oxoacyl-[acyl-carrier-protein] synthase II: A7A1_0951.
22. 3-Oxotetradecanoyl-[acp] => (3R)-3-Hydroxytetradecanoyl-[acyl-carrier protein]. (3R)-3-Hydroxytetradecanoyl-[acyl-carrier protein] + NADP+ <=> 3-Oxotetradecanoyl-[acp] + NADPH + H+ (R04566, EC 1.1.1.100). Catalysed by 3-oxoacyl-[acyl-carrier protein] reductase: A7A1_0738, A7A1_2509, A7A1_3399, A7A1_3494.
23. (3R)-3-Hydroxytetradecanoyl-[acyl-carrier protein] => trans-Tetradec-2-enoyl-[acp]. (3R)-3-Hydroxytetradecanoyl-[acyl-carrier protein] <=> trans-Tetradec-2-enoyl-[acp] + H2O (R04568, EC 4.2.1.59). Catalysed by 3-hydroxyacyl-[acyl-carrier-protein] dehydratase: A7A1_1078.
24. trans-Tetradec-2-enoyl-[acp] => Tetradecanoyl-[acp]. Tetradecanoyl-[acp] + NAD+ <=> trans-Tetradec-2-enoyl-[acp] + NADH + H+ (R04966, EC 1.3.1.9). Catalysed by enoyl-[acyl-carrier protein] reductase I: A7A1_0989. Alternatively: Tetradecanoyl-[acp] + NADP+ <=> trans-Tetradec-2-enoyl-[acp] + NADPH + H+ (R04967, EC 1.3.1.10, 1.3.1.104). Catalysed by enoyl-[acyl-carrier protein] reductase I: A7A1_0989; enoyl-[acyl-carrier protein] reductase III: A7A1_0300.
25. Tetradecanoyl-[acp] + Malonyl-[acyl-carrier protein] => 3-Oxohexadecanoyl-[acp]. Tetradecanoyl-[acp] + Malonyl-[acyl-carrier protein] <=> 3-Oxohexadecanoyl-[acp] + CO2 + Acyl-carrier protein (R04968, EC 2.3.1.179). Catalysed by 3-oxoacyl-[acyl-carrier-protein] synthase II: A7A1_0951.
26. 3-Oxohexadecanoyl-[acp] => (3R)-3-Hydroxypalmitoyl-[acyl-carrier protein]. (3R)-3-Hydroxypalmitoyl-[acyl-carrier protein] + NADP+ <=> 3-Oxohexadecanoyl-[acp] + NADPH + H+ (R04543, EC 1.1.1.100). Catalysed by 3-oxoacyl-[acyl-carrier protein] reductase: A7A1_0738, A7A1_2509, A7A1_3399, A7A1_3494.
27. (3R)-3-Hydroxypalmitoyl-[acyl-carrier protein] => trans-Hexadec-2-enoyl-[acp]. (3R)-3-Hydroxypalmitoyl-[acyl-carrier protein] <=> trans-Hexadec-2-enoyl-[acp] + H2O (R04544, EC 4.2.1.59). Catalysed by 3-hydroxyacyl-[acyl-carrier-protein] dehydratase: A7A1_1078.
28. trans-Hexadec-2-enoyl-[acp] => Hexadecanoyl-[acp]. Hexadecanoyl-[acp] + NAD+ <=> trans-Hexadec-2-enoyl-[acp] + NADH + H+ (R04969, EC 1.3.1.9). Catalysed by enoyl-[acyl-carrier protein] reductase I: A7A1_0989. Alternatively: Hexadecanoyl-[acp] + NADP+ <=> trans-Hexadec-2-enoyl-[acp] + NADPH + H+ (R04970, EC 1.3.1.10, 1.3.1.104). Catalysed by enoyl-[acyl-carrier protein] reductase I: A7A1_0989; enoyl-[acyl-carrier protein] reductase III: A7A1_0300.

[Fatty acid biosynthesis, initiation (module M00082, complete in this genome)]
1. Acetyl-CoA => Malonyl-CoA. ATP + Acetyl-CoA + HCO3- <=> ADP + Orthophosphate + Malonyl-CoA (R00742, EC 6.4.1.2). Catalysed by acetyl-CoA carboxylase, biotin carboxylase subunit: A7A1_0712, A7A1_3608; acetyl-CoA carboxylase carboxyl transferase subunit alpha: A7A1_0761; acetyl-CoA carboxylase carboxyl transferase subunit beta: A7A1_0760; acetyl-CoA carboxylase biotin carboxyl carrier protein: A7A1_3607.
2. Malonyl-CoA => Malonyl-[acyl-carrier protein]. Malonyl-CoA + Acyl-carrier protein <=> CoA + Malonyl-[acyl-carrier protein] (R01626, EC 2.3.1.39). Catalysed by [acyl-carrier-protein] S-malonyltransferase: A7A1_3495.
3. From the substrate of step 1: Acetyl-CoA => Acetyl-[acyl-carrier protein]. Reaction R01624. No gene is listed for this step.
4. Acetyl-[acyl-carrier protein] + Malonyl-[acyl-carrier protein] => Acetoacetyl-[acp]. Reaction R04355 (A7A1_0951), as in step 1 of module M00083.
- Alternative to steps 3-4: Acetyl-CoA + Malonyl-[acyl-carrier protein] => Acetoacetyl-[acp]. Acetyl-CoA + Malonyl-[acyl-carrier protein] <=> Acetoacetyl-[acp] + CoA + CO2 (R10707, EC 2.3.1.180). Catalysed by 3-oxoacyl-[acyl-carrier-protein] synthase III: A7A1_0950, A7A1_3717.

[beta-Oxidation (module M00087, partly present)]
1. Palmitoyl-CoA => trans-Hexadec-2-enoyl-CoA. Reaction R01279. No gene is listed for this step.
2. trans-Hexadec-2-enoyl-CoA <=> (S)-3-Hydroxyhexadecanoyl-CoA. (S)-3-Hydroxyhexadecanoyl-CoA <=> trans-Hexadec-2-enoyl-CoA + H2O (R04738, EC 4.2.1.17). Catalysed by enoyl-CoA hydratase: A7A1_3193.
3. (S)-3-Hydroxyhexadecanoyl-CoA <=> 3-Oxopalmitoyl-CoA. (S)-3-Hydroxyhexadecanoyl-CoA + NAD+ <=> 3-Oxopalmitoyl-CoA + NADH + H+ (R04737, EC 1.1.1.35). Catalysed by 3-hydroxyacyl-CoA dehydrogenase: A7A1_2502.
4. 3-Oxopalmitoyl-CoA <=> Tetradecanoyl-CoA + Acetyl-CoA. Tetradecanoyl-CoA + Acetyl-CoA <=> CoA + 3-Oxopalmitoyl-CoA (R03991, EC 2.3.1.16). Catalysed by acetyl-CoA acyltransferase: A7A1_2501.
5. Tetradecanoyl-CoA => trans-Tetradec-2-enoyl-CoA. Reaction R03990. No gene is listed for this step.
6. trans-Tetradec-2-enoyl-CoA <=> (S)-3-Hydroxytetradecanoyl-CoA. (S)-3-Hydroxytetradecanoyl-CoA <=> trans-Tetradec-2-enoyl-CoA + H2O (R04740, EC 4.2.1.17). Catalysed by enoyl-CoA hydratase: A7A1_3193.
7. (S)-3-Hydroxytetradecanoyl-CoA <=> 3-Oxotetradecanoyl-CoA. (S)-3-Hydroxytetradecanoyl-CoA + NAD+ <=> 3-Oxotetradecanoyl-CoA + NADH (R04739, EC 1.1.1.35). Catalysed by 3-hydroxyacyl-CoA dehydrogenase: A7A1_2502.
8. 3-Oxotetradecanoyl-CoA <=> Lauroyl-CoA + Acetyl-CoA. Lauroyl-CoA + Acetyl-CoA <=> CoA + 3-Oxotetradecanoyl-CoA (R03858, EC 2.3.1.16). Catalysed by acetyl-CoA acyltransferase: A7A1_2501.
9. Lauroyl-CoA => 2-trans-Dodecenoyl-CoA. Reaction R03857. No gene is listed for this step.
10. 2-trans-Dodecenoyl-CoA <=> (S)-3-Hydroxydodecanoyl-CoA. (S)-3-Hydroxydodecanoyl-CoA <=> 2-trans-Dodecenoyl-CoA + H2O (R04170, EC 4.2.1.17). Catalysed by enoyl-CoA hydratase: A7A1_3193.
11. (S)-3-Hydroxydodecanoyl-CoA <=> 3-Oxododecanoyl-CoA. (S)-3-Hydroxydodecanoyl-CoA + NAD+ <=> 3-Oxododecanoyl-CoA + NADH + H+ (R04741, EC 1.1.1.35). Catalysed by 3-hydroxyacyl-CoA dehydrogenase: A7A1_2502.
12. 3-Oxododecanoyl-CoA <=> Decanoyl-CoA + Acetyl-CoA. Decanoyl-CoA + Acetyl-CoA <=> CoA + 3-Oxododecanoyl-CoA (R04742, EC 2.3.1.16). Catalysed by acetyl-CoA acyltransferase: A7A1_2501.
13. Decanoyl-CoA => trans-Dec-2-enoyl-CoA. Reaction R04754. No gene is listed for this step.
14. trans-Dec-2-enoyl-CoA <=> (S)-Hydroxydecanoyl-CoA. (S)-Hydroxydecanoyl-CoA <=> trans-Dec-2-enoyl-CoA + H2O (R04744, EC 4.2.1.17). Catalysed by enoyl-CoA hydratase: A7A1_3193.
15. (S)-Hydroxydecanoyl-CoA <=> 3-Oxodecanoyl-CoA. (S)-Hydroxydecanoyl-CoA + NAD+ <=> 3-Oxodecanoyl-CoA + NADH + H+ (R04743, EC 1.1.1.35). Catalysed by 3-hydroxyacyl-CoA dehydrogenase: A7A1_2502.
16. 3-Oxodecanoyl-CoA <=> Octanoyl-CoA + Acetyl-CoA. Octanoyl-CoA + Acetyl-CoA <=> CoA + 3-Oxodecanoyl-CoA (R03778, EC 2.3.1.16). Catalysed by acetyl-CoA acyltransferase: A7A1_2501.
17. Octanoyl-CoA => trans-Oct-2-enoyl-CoA. Reaction R03777. No gene is listed for this step.
18. trans-Oct-2-enoyl-CoA <=> (S)-3-Hydroxyoctanoyl-CoA. (S)-3-Hydroxyoctanoyl-CoA <=> trans-Oct-2-enoyl-CoA + H2O (R04746, EC 4.2.1.17). Catalysed by enoyl-CoA hydratase: A7A1_3193.
19. (S)-3-Hydroxyoctanoyl-CoA <=> 3-Oxooctanoyl-CoA. (S)-3-Hydroxyoctanoyl-CoA + NAD+ <=> 3-Oxooctanoyl-CoA + NADH + H+ (R04745, EC 1.1.1.35). Catalysed by 3-hydroxyacyl-CoA dehydrogenase: A7A1_2502.
20. 3-Oxooctanoyl-CoA <=> Hexanoyl-CoA + Acetyl-CoA. Hexanoyl-CoA + Acetyl-CoA <=> CoA + 3-Oxooctanoyl-CoA (R04747, EC 2.3.1.16). Catalysed by acetyl-CoA acyltransferase: A7A1_2501.
21. Hexanoyl-CoA => trans-Hex-2-enoyl-CoA. Hexanoyl-CoA + FAD <=> trans-Hex-2-enoyl-CoA + FADH2 (R04751, EC 1.3.8.1). Catalysed by butyryl-CoA dehydrogenase: A7A1_2725.
22. trans-Hex-2-enoyl-CoA <=> (S)-Hydroxyhexanoyl-CoA. Reaction R04749. No gene is listed for this step.
23. (S)-Hydroxyhexanoyl-CoA <=> 3-Oxohexanoyl-CoA. (S)-Hydroxyhexanoyl-CoA + NAD+ <=> 3-Oxohexanoyl-CoA + NADH + H+ (R04748, EC 1.1.1.35). Catalysed by 3-hydroxyacyl-CoA dehydrogenase: A7A1_2502.
24. 3-Oxohexanoyl-CoA <=> Butanoyl-CoA + Acetyl-CoA. Acetyl-CoA + Butanoyl-CoA <=> CoA + 3-Oxohexanoyl-CoA (R01177, EC 2.3.1.16, 2.3.1.9). Catalysed by acetyl-CoA C-acetyltransferase: A7A1_3625, A7A1_3699; acetyl-CoA acyltransferase: A7A1_2501.
25. Butanoyl-CoA <=> Crotonoyl-CoA. Butanoyl-CoA + FAD <=> FADH2 + Crotonoyl-CoA (R01175, EC 1.3.8.1). Catalysed by butyryl-CoA dehydrogenase: A7A1_2725.
26. Crotonoyl-CoA <=> (S)-3-Hydroxybutanoyl-CoA. (S)-3-Hydroxybutanoyl-CoA <=> Crotonoyl-CoA + H2O (R03026, EC 4.2.1.17). Catalysed by enoyl-CoA hydratase: A7A1_3193.
27. (S)-3-Hydroxybutanoyl-CoA <=> Acetoacetyl-CoA. (S)-3-Hydroxybutanoyl-CoA + NAD+ <=> Acetoacetyl-CoA + NADH + H+ (R01975, EC 1.1.1.35). Catalysed by 3-hydroxyacyl-CoA dehydrogenase: A7A1_2502.
28. Acetoacetyl-CoA <=> Acetyl-CoA. 2 Acetyl-CoA <=> CoA + Acetoacetyl-CoA (R00238, EC 2.3.1.16, 2.3.1.9). Catalysed by acetyl-CoA C-acetyltransferase: A7A1_3625, A7A1_3699; acetyl-CoA acyltransferase: A7A1_2501.

[Further reactions]
- Hexadecanoic acid => Palmitoyl-CoA. ATP + Hexadecanoic acid + CoA <=> AMP + Palmitoyl-CoA + Diphosphate (R01280, EC 6.2.1.3). Catalysed by long-chain-fatty-acid---CoA ligase: A7A1_3191, A7A1_3707.
- Hexadecanoyl-[acp] => 3-Oxostearoyl-[acp]. Hexadecanoyl-[acp] + Malonyl-[acyl-carrier protein] <=> 3-Oxostearoyl-[acp] + Acyl-carrier protein + CO2 (R07762, EC 2.3.1.179). Catalysed by 3-oxoacyl-[acyl-carrier-protein] synthase II: A7A1_0951.
- 3-Oxostearoyl-[acp] => (3R)-3-Hydroxyoctadecanoyl-[acyl-carrier protein]. 3-Oxostearoyl-[acp] + NADPH + H+ <=> (3R)-3-Hydroxyoctadecanoyl-[acyl-carrier protein] + NADP+ (R07763, EC 1.1.1.100). Catalysed by 3-oxoacyl-[acyl-carrier protein] reductase: A7A1_0738, A7A1_2509, A7A1_3399, A7A1_3494.
- (3R)-3-Hydroxyoctadecanoyl-[acyl-carrier protein] => (2E)-Octadecenoyl-[acp]. (3R)-3-Hydroxyoctadecanoyl-[acyl-carrier protein] <=> (2E)-Octadecenoyl-[acp] + H2O (R07764, EC 2.3.1.-, 4.2.1.-). Catalysed by 3-hydroxyacyl-[acyl-carrier-protein] dehydratase: A7A1_1078.
- (2E)-Octadecenoyl-[acp] => Octadecanoyl-[acyl-carrier protein]. (2E)-Octadecenoyl-[acp] + NADH + H+ <=> Octadecanoyl-[acyl-carrier protein] + NAD+ (R07765, EC 1.3.1.9). Catalysed by enoyl-[acyl-carrier protein] reductase I: A7A1_0989.

[Modules complete in this genome]
- beta-Oxidation, acyl-CoA synthesis (M00086)
- Fatty acid biosynthesis, initiation (M00082)
- Fatty acid biosynthesis, elongation (M00083)

[Related pathways]
- Citrate cycle (TCA cycle)
